2702.467 (emmamglass/bacterialvaginosis_interactions): Lipopolysaccharide biosynthesis
Organism: Gardnerella vaginalis
13 reactions.
The model file names no subsystems; reactions are grouped by the subsystem or pathway that their identifiers have in BiGG, VMH, KEGG or MetaCyc, so a group may be only a fragment of its pathway.

reaction | equation | compartment | EC | gene rule | PMID
D-Glycero-D-Manno-Heptose 7-Phosphate Aldose-Ketose-Isomerase | Sedoheptulose7-phosphate ⇌ D-Glycero-D-manno-heptose7-phosphate | cytosol | 5.3.1.28 | - | -
Atp:D-Glycero-Beta-D-Manno-Heptose 7-Phosphate 1-Phosphotransferase | ATP + D-Glycero-D-manno-heptose7-phosphate ⇌ D-Glycero-D-manno-heptose1-7-bisphosphate + ADP + H+ | cytosol | 2.7.1.167 | - | -
D-Glycero-Beta-D-Manno-Heptose 1,7-Bisphosphate 7-Phosphohydrolase | D-Glycero-D-manno-heptose1-7-bisphosphate + H2O ⇌ Phosphate + D-Glycero-D-manno-heptose1-phosphate | cytosol | 3.1.3.82 | - | -
D-glycero-D-manno-hepose 1-phosphate adenyltransferase | D-Glycero-D-manno-heptose1-phosphate + ATP → ADP-D-glycero-D-manno-heptose + PPi | cytosol | 2.7.7.70 | - | -
ADP-D-glycero-D-manno-heptose 6-epimerase | ADP-D-glycero-D-manno-heptose ⇌ ADP-L-glycero-D-manno-heptose | cytosol | 5.1.3.20 | - | -
Atp:2,3,2',3'-Tetrakis(3-Hydroxytetradecanoyl)-D-Glucosaminyl-Beta-D-1,6-Glucosaminyl-Alpha-Phosphate 4-O'-Phosphotransferase | ATP + Lipid A disaccharide ⇌ Lipid IV(A) + ADP + H+ | cytosol | 2.7.1.130 | - | -
Cmp-3-Deoxy-D-Manno-Oct-2-Ulosonate:Lipid Iva 3-Deoxy-D-Manno-Oct-2-Ulosonate Transferase | CMP-KDO + Lipid IV(A) ⇌ KDO-lipid IV(A) + CMP + H+ | cytosol | 2.4.99.12 | - | -
Cmp-3-Deoxy-D-Manno-Oct-2-Ulosonate:(Kdo)-Lipid Iva 3-Deoxy-D-Manno-Oct-2-Ulosonate Transferase | CMP-KDO + KDO-lipid IV(A) ⇌ kdo2-lipid iva + CMP + H+ | cytosol | 2.4.99.13 | - | -
Endotoxin Synthesis (lauroyl transferase) | Lauroyl-KDO2-lipid IV(A) + ACP ⇌ kdo2-lipid iva + Dodecanoyl-ACP | cytosol | 2.3.1.-, 2.3.1.241 | - | -
Endotoxin Synthesis (myristoyl transferase) | kdo2-lipid a + ACP ⇌ Lauroyl-KDO2-lipid IV(A) + Myristoyl-ACP | cytosol | 2.3.1.- | - | -
LpxC deacetylase | UDP-3-O-(beta-hydroxymyristoyl)-N-acetylglucosamine + H2O ⇌ UDP-3-O-(beta-hydroxymyristoyl)-D-glucosamine + Acetate | cytosol | 3.5.1.108 | - | -
(3R)-3-Hydroxymyristoyl-[Acyl-Carrier Protein]:Udp-3-O-[(3R)-3-Hydroxymyristoyl]-Alpha-D-Glucosamine N-Acetyltransferase | UDP-2,3-bis(3-hydroxytetradecanoyl)glucosamine + ACP ⇌ UDP-3-O-(beta-hydroxymyristoyl)-D-glucosamine + HMA | cytosol | 2.3.1.191 | - | -
(R)-3-Hydroxytetradecanoly-[Acyl-Carrier-Protein]:Udp-N-Acetyl-Glucosamine 3-O-(3-Hydroxytetradecanoyl)Transferase | UDP-N-acetylglucosamine + H+ + HMA ⇌ UDP-3-O-(beta-hydroxymyristoyl)-N-acetylglucosamine + ACP | cytosol | 2.3.1.129 | - | -